Pathway: Pyruvate metabolism - Burkholderia mallei ATCC 23344
KEGG pathway bma00620
Organism: Burkholderia mallei ATCC 23344 (Prokaryotes > Bacteria > Betaproteobacteria > Burkholderia)
Derived from the reference map by orthology, which does not show that the pathway is active here.
Class: Metabolism > Carbohydrate metabolism

Pyruvate oxidation, pyruvate => acetyl-CoA (module M00307, complete in this genome):
1. Pyruvate + Thiamin diphosphate => 2-(alpha-Hydroxyethyl)thiamine diphosphate. Pyruvate + Thiamin diphosphate <=> 2-(alpha-Hydroxyethyl)thiamine diphosphate + CO2 (R00014, EC 1.2.4.1). Catalysed by pyruvate dehydrogenase E1 component: aceE (BMA1721), BMAA1737.
2. 2-(alpha-Hydroxyethyl)thiamine diphosphate + Enzyme N6-(lipoyl)lysine <=> [Dihydrolipoyllysine-residue acetyltransferase] S-acetyldihydrolipoyllysine + Thiamin diphosphate (R03270, EC 1.2.4.1). Catalysed by pyruvate dehydrogenase E1 component: aceE, BMAA1737.
3. [Dihydrolipoyllysine-residue acetyltransferase] S-acetyldihydrolipoyllysine <=> Acetyl-CoA + Enzyme N6-(dihydrolipoyl)lysine. Acetyl-CoA + Enzyme N6-(dihydrolipoyl)lysine <=> CoA + [Dihydrolipoyllysine-residue acetyltransferase] S-acetyldihydrolipoyllysine (R02569, EC 2.3.1.12). Catalysed by pyruvate dehydrogenase E2 component (dihydrolipoyllysine-residue acetyltransferase): aceF (BMA1720).
- Alternative to steps 1-3: Pyruvate => Acetyl-CoA. Pyruvate + CoA + NAD+ <=> Acetyl-CoA + CO2 + NADH + H+ (R00209, EC 1.2.1.104). Catalysed by pyruvate dehydrogenase E1 component: aceE, BMAA1737; dihydrolipoyl dehydrogenase: BMA1050, lpdA (BMA1719), BMAA2010; pyruvate dehydrogenase E2 component (dihydrolipoyllysine-residue acetyltransferase): aceF.
4. Enzyme N6-(dihydrolipoyl)lysine <=> Enzyme N6-(lipoyl)lysine. Enzyme N6-(dihydrolipoyl)lysine + NAD+ <=> Enzyme N6-(lipoyl)lysine + NADH + H+ (R07618, EC 1.8.1.4). Catalysed by dihydrolipoyl dehydrogenase: BMA1050, lpdA, BMAA2010.

Phosphate acetyltransferase-acetate kinase pathway, acetyl-CoA => acetate (module M00579, complete in this genome):
1. Acetyl-CoA <=> Acetyl phosphate. Acetyl-CoA + Orthophosphate <=> CoA + Acetyl phosphate (R00230, EC 2.3.1.8). Catalysed by phosphate acetyltransferase: BMAA0121.
2. Acetyl phosphate <=> Acetate. ATP + Acetate <=> ADP + Acetyl phosphate (R00315, EC 2.7.2.1). Catalysed by acetate kinase: ackA (BMAA0120).

CAM (Crassulacean acid metabolism), dark (module M00168, complete in this genome):
1. Phosphoenolpyruvate + CO2 => Oxaloacetate. Orthophosphate + Oxaloacetate <=> H2O + Phosphoenolpyruvate + CO2 (R00345, EC 4.1.1.31). Catalysed by phosphoenolpyruvate carboxylase: ppc (BMA0729).
2. Oxaloacetate <=> (S)-Malate. (S)-Malate + NAD+ <=> Oxaloacetate + NADH + H+ (R00342, EC 1.1.1.37). Catalysed by malate dehydrogenase: mdh (BMAA1751).

Further reactions:
- (S)-Malate <=> Pyruvate + CO2. (S)-Malate + NADP+ <=> Pyruvate + CO2 + NADPH + H+ (R00216, EC 1.1.1.40). Catalysed by malate dehydrogenase (oxaloacetate-decarboxylating)(NADP+): maeB1 (BMA2477), maeB-2 (BMA2586).
- Pyruvate <=> Phosphoenolpyruvate. ATP + Pyruvate + H2O <=> AMP + Phosphoenolpyruvate + Orthophosphate (R00199, EC 2.7.9.2). Catalysed by pyruvate, water dikinase: ppsA (BMA1535).
- Phosphoenolpyruvate => Pyruvate. ATP + Pyruvate <=> ADP + Phosphoenolpyruvate (R00200, EC 2.7.1.40). Catalysed by pyruvate kinase: pyk (BMA0298).
- Acetyl phosphate => Acetate. Acetyl phosphate + H2O <=> Acetate + Orthophosphate (R00317, EC 3.6.1.7). Catalysed by acylphosphatase: BMAA1957.
- Acetate <=> Acetyl adenylate. ATP + Acetate <=> Diphosphate + Acetyl adenylate (R00316, EC 6.2.1.1). Catalysed by acetyl-CoA synthetase: acsA (BMA0802), acs (BMAA1794).
- Acetyl adenylate <=> Acetyl-CoA. Acetyl adenylate + CoA <=> AMP + Acetyl-CoA (R00236, EC 6.2.1.1). Catalysed by acetyl-CoA synthetase: acsA, acs.
- Acetyl-CoA => Acetoacetyl-CoA. 2 Acetyl-CoA <=> CoA + Acetoacetyl-CoA (R00238, EC 2.3.1.9). Catalysed by acetyl-CoA C-acetyltransferase: fadA (BMA0096), BMA1316, phbA (BMA1321).
- Acetyl-CoA => (S)-Malate. (S)-Malate + CoA <=> Acetyl-CoA + H2O + Glyoxylate (R00472, EC 2.3.3.9). Catalysed by malate synthase: aceB (BMA1590).
- Pyruvate => Acetate. Pyruvate + Ubiquinone + H2O <=> Acetate + Ubiquinol + CO2 (R03145, EC 1.2.5.1). Catalysed by pyruvate dehydrogenase (quinone): poxB (BMAA1650).
- Acetate <=> Acetyl-CoA. Succinyl-CoA + Acetate <=> Acetyl-CoA + Succinate (R10343, EC 2.8.3.18). Catalysed by succinyl-CoA:acetate CoA-transferase: BMAA1763.
- Acetyl-CoA => Malonyl-CoA. ATP + Acetyl-CoA + HCO3- <=> ADP + Orthophosphate + Malonyl-CoA (R00742, EC 6.4.1.2). Catalysed by acetyl-CoA carboxylase, biotin carboxylase subunit: accC (BMA2502), BMAA1882; acetyl-CoA carboxylase carboxyl transferase subunit alpha: accA (BMA1654); acetyl-CoA carboxylase carboxyl transferase subunit beta: accD (BMAA1718); acetyl-CoA carboxylase biotin carboxyl carrier protein: accB (BMA2501), BMAA1881.
- Acetyl-CoA => alpha-Isopropylmalate. alpha-Isopropylmalate + CoA <=> Acetyl-CoA + 3-Methyl-2-oxobutanoic acid + H2O (R01213, EC 2.3.3.13). Catalysed by 2-isopropylmalate synthase: leuA (BMA3135).
- (R)-Lactate => Pyruvate. (R)-Lactate + 2 Ferricytochrome c <=> Pyruvate + 2 Ferrocytochrome c + 2 H+ (R00197, EC 1.1.2.4). Catalysed by D-lactate dehydrogenase (cytochrome): BMA2415, BMAA0959.
- (R)-Lactate <=> Pyruvate. (R)-Lactate + NAD+ <=> Pyruvate + NADH + H+ (R00704, EC 1.1.1.28). Catalysed by D-lactate dehydrogenase: ldhA (BMA2050).
- Phosphoenolpyruvate => Pyruvate. Nucleoside triphosphate + Pyruvate <=> NDP + Phosphoenolpyruvate (R02320, EC 2.7.1.40). Catalysed by pyruvate kinase: pyk.
- Oxaloacetate <=> Phosphoenolpyruvate. GTP + Oxaloacetate <=> GDP + Phosphoenolpyruvate + CO2 (R00431, EC 4.1.1.32). Catalysed by phosphoenolpyruvate carboxykinase (GTP): pckA (BMA3042).
- Oxaloacetate <=> Phosphoenolpyruvate. ITP + Oxaloacetate <=> IDP + Phosphoenolpyruvate + CO2 (R00726, EC 4.1.1.32). Catalysed by phosphoenolpyruvate carboxykinase (GTP): pckA.
- (S)-Malate <=> Fumarate. (S)-Malate <=> Fumarate + H2O (R01082, EC 4.2.1.2). Catalysed by fumarate hydratase, class I: BMAA1797; fumarate hydratase, class II: fumC (BMA0493).
- (S)-Lactate => Pyruvate. (S)-Lactate + 2 Ferricytochrome c <=> Pyruvate + 2 Ferrocytochrome c + 2 H+ (R00196, EC 1.1.2.3). Catalysed by L-lactate dehydrogenase (cytochrome): lldD (BMAA0374), BMAA1565.
- Ethanol <=> Acetaldehyde. Ethanol + NADP+ <=> Acetaldehyde + NADPH + H+ (R00746, EC 1.1.1.2). Catalysed by alcohol dehydrogenase (NADP+): BMA3240.
- Acetaldehyde <=> Acetate. Acetaldehyde + NAD+ + H2O <=> Acetate + NADH + H+ (R00710, EC 1.2.1.3). Catalysed by aldehyde dehydrogenase (NAD+): BMA0735, aldA (BMA1306).
- Acetaldehyde <=> Acetate. Acetaldehyde + NADP+ + H2O <=> Acetate + NADPH + H+ (R00711, EC 1.2.1.-). Catalysed by aldehyde dehydrogenase: BMA2986.
- Ethanol <=> Acetaldehyde. Ethanol + NAD+ <=> Acetaldehyde + NADH + H+ (R00754, EC 1.1.1.1). Catalysed by S-(hydroxymethyl)glutathione dehydrogenase / alcohol dehydrogenase: BMA0324; alcohol dehydrogenase, propanol-preferring: BMAA0132, BMAA0163.
- (R)-S-Lactoylglutathione => (R)-Lactate. (R)-S-Lactoylglutathione + H2O <=> Glutathione + (R)-Lactate (R01736, EC 3.1.2.6). Catalysed by hydroxyacylglutathione hydrolase: gloB (BMA0765), BMA2909.
- (R)-S-Lactoylglutathione <=> Methylglyoxal. (R)-S-Lactoylglutathione <=> Glutathione + Methylglyoxal (R02530, EC 4.4.1.5). Catalysed by lactoylglutathione lyase: gloA (BMA0213).

Other genes on the map:
- BMA0513: glyoxylate reductase [K00090; EC 1.1.1.79, 1.1.1.81, 1.1.1.215]

Modules complete in this genome:
- Phosphate acetyltransferase-acetate kinase pathway, acetyl-CoA => acetate (M00579)
- CAM (Crassulacean acid metabolism), dark (M00168)
- Pyruvate oxidation, pyruvate => acetyl-CoA (M00307)
